Heme synthesis in Sarcina nov ERR171264
Subsystem of AGORA2 Sarcina nov ERR171264, a genome-scale metabolic model of Sarcina nov ERR171264, version 2.01. It holds 5 reactions and 5 genes.

1. Coproporphyrinogen Oxidase (O2 Required), EC 1.3.3.3
   Coproporphyrinogen III + 2 proton + O2 -> 2 Carbon dioxide + 2 Water + Protoporphyrinogen IX  (cytosol)
   Genes: ERR171264.contigs.RAST.CDS.4328

2. glutamate-1-semialdehyde aminotransferase, EC 5.4.3.8
   L-Glutamate 1-semialdehyde <-> 5-Amino-4-oxopentanoate  (cytosol)
   Genes: ERR171264.contigs.RAST.CDS.3345

3. Porphobilinogen Synthase, EC 4.2.1.24
   2 5-Amino-4-oxopentanoate -> 2 Water + proton + Porphobilinogen  (cytosol)
   Genes: ERR171264.contigs.RAST.CDS.3344

4. Hydroxymethylbilane Synthase, EC 2.5.1.61, 4.3.1.8
   Water + 4 Porphobilinogen -> Hydroxymethylbilane + 4 Ammonium  (cytosol)
   Genes: ERR171264.contigs.RAST.CDS.3342

5. Uroporphyrinogen-Iii Synthase, EC 4.2.1.75
   Hydroxymethylbilane -> Water + Uroporphyrinogen III  (cytosol)
   Genes: ERR171264.contigs.RAST.CDS.3343

Genes: ERR171264.contigs.RAST.CDS.4328, ERR171264.contigs.RAST.CDS.3345, ERR171264.contigs.RAST.CDS.3342, ERR171264.contigs.RAST.CDS.3344, ERR171264.contigs.RAST.CDS.3343